SRR22360819_bin.13 (ParkinsonLab/Chicken_microbiome): 2-methylcitrate cycle I
Organism: an organism or community that the file does not name
3 reactions and 1 gene.

1. Propanoate:CoA ligase (AMP-forming) (rxn00674_c0), EC 6.2.1.17
   ATP + CoA + Propionate → H+ + AMP + PPi + Propionyl-CoA  (cytosol)
   Genes: k141_5624_3454_5097

2. ATP:propanoate adenylyltransferase (rxn00986_c0), EC 6.2.1.17
   ATP + Propionate → PPi + Propionyladenylate  (cytosol)
   Genes: k141_5624_3454_5097

3. Propionyladenylate:CoA propionyltransferase (rxn00675_c0), EC 6.2.1.17
   CoA + Propionyladenylate → H+ + AMP + Propionyl-CoA  (cytosol)
   Genes: k141_5624_3454_5097